One subsystem of AGORA2 Helicobacter pylori GAM80Ai, a genome-scale metabolic model of Helicobacter pylori GAM80Ai, version 2.01: 16 reactions and 12 genes.
Reactions are grouped by the subsystem they have in other AGORA2 strains.

1. L-aspartate oxidase, EC 1.4.3.16
   L-aspartate + Fumarate → H+ + Iminoaspartate + Succinate  (cytoplasm)

2. quinolinate synthase, EC 4.1.99.-
   Dihydroxyacetone phosphate + Iminoaspartate → 2 H2O + phosphate + quinolinate(2-)  (cytoplasm)
   Genes: 1159054.3.871.peg

3. Nicotinate-Nucleotide Diphosphorylase (Carboxylating), EC 2.4.2.19
   2 H+ + 5-Phospho-alpha-D-ribose 1-diphosphate + quinolinate(2-) → CO2 + Nicotinate D-ribonucleotide + Diphosphate  (cytoplasm)
   Genes: 1159054.3.872.peg

4. Nicotinate-Nucleotide Adenylyltransferase, EC 2.7.7.1, 2.7.7.18
   ATP + H+ + Nicotinate D-ribonucleotide → Deamino-NAD+ + Diphosphate  (cytoplasm)
   Genes: 1159054.3.892_4.peg

5. NAD synthase (nh3), EC 6.3.1.5, 6.3.5.1
   ATP + Deamino-NAD+ + Ammonium → AMP + H+ + NAD+ + Diphosphate  (cytoplasm)
   Genes: 1159054.3.1490.peg

6. Deamino-NAD+ Nucleotidohydrolase, EC 3.6.1.9
   Deamino-NAD+ + H2O ⇌ AMP + 2 H+ + Nicotinate D-ribonucleotide  (cytoplasm)
   Genes: WP_001963234.1

7. Nicotinate-nucleotide dimethylbenzimidazole phosphoribosyltransferase, EC 2.4.2.21
   5,6-Dimethylbenzimidazole + Nicotinate D-ribonucleotide → N1-(5-Phospho-alpha-D-ribosyl)-5,6-dimethylbenzimidazole + H+ + Nicotinate  (cytoplasm)

8. NAPRTase, EC 2.4.2.11
   H+ + Nicotinate + 5-Phospho-alpha-D-ribose 1-diphosphate → Nicotinate D-ribonucleotide + Diphosphate  (cytoplasm)

9. Nicotinate D-Ribonucleotide Phosphohydrolase, EC 3.1.3.-, 3.1.3.5
   H2O + Nicotinate D-ribonucleotide → Nicotinate D-ribonucleoside + phosphate  (cytoplasm)
   Genes: WP_001963301.1

10. nucleotide phosphatase, EC 2.4.2.1
   H+ + Nicotinate + alpha-D-Ribose 1-phosphate ⇌ Nicotinate D-ribonucleoside + phosphate  (cytoplasm)
   Genes: HMPREF1426_RS02820 or WP_001963052.1 or WP_025448258.1

11. NAD diphosphatase, EC 3.6.1.22, 3.6.1.9
   H2O + NAD+ → AMP + 2 H+ + NMN  (cytoplasm)
   Genes: WP_001963234.1

12. nicotinamide-nucleotide adenylyltransferase, EC 2.7.7.1, 2.7.7.18
   ATP + H+ + NMN → NAD+ + Diphosphate  (cytoplasm)
   Genes: HMPREF1426_RS09820

13. NMN phosphatase, EC 3.1.3.2
   ADP + H+ + NMN → ATP + N-Ribosylnicotinamide  (cytoplasm)
   Genes: HMPREF1426_RS06245

14. Purine-Nucleoside Phosphorylase, EC 2.4.2.-, 2.4.2.1
   phosphate + N-Ribosylnicotinamide ⇌ H+ + Nicotinamide + alpha-D-Ribose 1-phosphate  (cytoplasm)
   Genes: HMPREF1426_RS02820 or WP_025448258.1 or WP_001963052.1

15. NAD Kinase, EC 2.7.1.23
   ATP + NAD+ → ADP + H+ + NADP+  (cytoplasm)
   Genes: HMPREF1426_RS09635

16. NAD kinase (dTTP), EC 2.7.1.23
   dTTP + NAD+ → dTDP + H+ + NADP+  (cytoplasm)
   Genes: HMPREF1426_RS09635

Genes: WP_001963234.1, HMPREF1426_RS09635, 1159054.3.1490.peg, HMPREF1426_RS09820, HMPREF1426_RS06245, 1159054.3.892_4.peg, 1159054.3.872.peg, HMPREF1426_RS02820, WP_001963052.1, WP_025448258.1, WP_001963301.1, 1159054.3.871.peg

Subsystem: NAD metabolism